Model Exported from COBRA Toolbox (h-escoffier/MetabolicMediaLibrary): Glutathione metabolism
Organism: Homo sapiens
16 reactions and 25 genes.

1. Glutathione Peroxidase, Extracellular (GTHPe), EC 1.11.1.9
   2 Reduced Glutathione + Hydrogen Peroxide → 2 H2O + Glutathione Disulfide (Oxidized Glutathione)  (extracellular)
   Genes: GPX3 or GPX6 or GPX7 or GPX2 or GPX1
   Evidence: PMID 3619451

2. Gamma-Glutamyltranspeptidase (r0130), EC 3.4.11.4
   H2O + Reduced Glutathione ⇌ L-Cysteinylglycine + L-Glutamate  (extracellular)
   Genes: GGT5 or GGT1 or GGTLC1 or GGT2P or LOC102724197 or GGT7 or GGT6 or ((GGT5 or GGT1 or GGTLC1 or GGT2P or LOC102724197 or GGT7 or GGT6) and GGTLC2)
   Evidence: PMID 1968061, 3511062

3. Alanyl Aminopeptidase (Cys-Gly) (E) (AMPTASECGe), EC 3.4.11.2
   H2O + L-Cysteinylglycine → L-Cysteine + Glycine  (extracellular)
   Genes: ANPEP
   Evidence: PMID 6126478
   Note: SAB. rat lumen renal proximal tubule preparation cysteinylglycine metabolism measured due to aminopeptidase M (=N); the annotation in BiGG of strong biochemical evidence in a textbook could not be found in the Google Books version search of this book; intensively sought for human metabolism; human metabolism is likely though not proven directly

4. Gamma-Glutamylcyclotransferase (GGLUCT), EC 2.3.2.4
   5-L-Glutamyl-L-Alanine [extracellular] → L-Alanine [cytoplasm] + 5-Oxoprolinate [cytoplasm]
   Genes: GGCT
   Evidence: PMID 2570694

5. 5-Oxoproline Amidohydrolase (ATP-Hydrolysing) (Ir) (OPAHir), EC 3.5.2.9
   2 H2O + ATP + 5-Oxoprolinate → H+ + ADP + Orthophosphate + L-Glutamate  (cytoplasm)
   Genes: OPLAH
   Evidence: PMID 9751079
   Note: AF Added from KEGG

6. Gamma-Glutamylcysteine Synthetase (GLUCYS), EC 6.3.2.2
   ATP + L-Glutamate + L-Cysteine → H+ + ADP + Orthophosphate + Gamma-L-Glutamyl-L-Cysteine  (cytoplasm)
   Genes: GCLC and GCLM

7. Glutathione Synthetase (GTHS), EC 6.3.2.3
   ATP + Glycine + Gamma-L-Glutamyl-L-Cysteine → H+ + ADP + Orthophosphate + Reduced Glutathione  (cytoplasm)
   Genes: GSS

8. Glutathione Peroxidase (GTHP), EC 1.11.1.9
   Hydrogen Peroxide + 2 Reduced Glutathione → 2 H2O + Glutathione Disulfide (Oxidized Glutathione)  (cytoplasm)
   Genes: PRDX2 or PRDX1 or GPX2 or GPX1 or PRDX1 or GPX1 or PRDX1 or PRDX2 or GPX4 or PRDX2
   Evidence: PMID 15802613, 17015272, 17015273

9. Glutathione:NAD+ Oxidoreductase (r0021), EC 1.8.1.7
   NAD+ + 2 Reduced Glutathione ⇌ H+ + NADH + Glutathione Disulfide (Oxidized Glutathione)  (cytoplasm)
   Genes: GSR
   Evidence: PMID 10781871, 12821209, 237878, 31912, 4380255, 8981046, 9621574
   Note: IT - fixed proton

10. Glutathione Transport into Mitochondria (GTHRDt)
   H2O [cytoplasm] + ATP [cytoplasm] + Reduced Glutathione [cytoplasm] → H+ [cytoplasm] + ADP [cytoplasm] + Orthophosphate [cytoplasm] + Reduced Glutathione [mitochondrion]
   Note: TV (8-15-2003) Meister, A, Mitochondrial changes associated with glutathione deficiency, Biochimica et Biophysica Acta 1271 (1995) 35-42. The article reports that this is an active transport but doesn't not specify if it uses atp.

11. Glutathione Peroxidase, Mitochondria (GTHPm), EC 1.11.1.9
   Hydrogen Peroxide + 2 Reduced Glutathione → 2 H2O + Glutathione Disulfide (Oxidized Glutathione)  (mitochondrion)
   Genes: PRDX3 or PRDX3 or GPX4 or GPX1
   Evidence: PMID 12427732
   Note: TV (8-15-2003)

12. Glutathione:NAD+ Oxidoreductase (r0022), EC 1.8.1.7
   NAD+ + 2 Reduced Glutathione ⇌ H+ + NADH + Glutathione Disulfide (Oxidized Glutathione)  (mitochondrion)
   Genes: GSR
   Evidence: PMID 10781871, 12821209, 237878, 31912, 4380255, 8981046, 9621574

13. G-Glutamyltransferase, Extracellular (GTMLTe), EC 2.3.2.2
   L-Alanine [cytoplasm] + Reduced Glutathione [cytoplasm] → L-Cysteinylglycine [extracellular] + 5-L-Glutamyl-L-Alanine [extracellular]
   Genes: GGT3P or GGT1 or GGT1 or GGT1
   Evidence: PMID 15469854
   Note: NCD SAB e see Disussion section of PMID 15469854

14. Gamma-Glutamyltranspeptidase (r0129), EC 3.4.11.4
   H2O + Reduced Glutathione ⇌ L-Glutamate + L-Cysteinylglycine  (cytoplasm)
   Genes: GGT5 or GGT1 or GGTLC1 or GGT2P or LOC102724197 or GGT7 or GGT6 or ((GGT5 or GGT1 or GGTLC1 or GGT2P or LOC102724197 or GGT7 or GGT6) and GGTLC2)
   Evidence: PMID 1968061, 3511062

15. Alanyl Aminopeptidase (Cys-Gly) (AMPTASECG), EC 3.4.11.1
   H2O + L-Cysteinylglycine → L-Cysteine + Glycine  (cytoplasm)
   Genes: ANPEP
   Evidence: PMID 12675513
   Note: SAB. activity measured in cytosol rat liver; IT IS leucine aminopeptidase (EC3.4.11.1) NOT alanyl aminopeptidase EC3.4.11.2 which shows > 80% of the activity; sequence homology rat-human not yet verified; annotation 'extracellular' under B column ERROR

16. (5-L-Glutamyl)-L-Amino-Acid 5-Glutamyltransferase (Cyclizing) (r0568), EC 2.3.2.4
   Gamma-L-Glutamyl-L-Cysteine → L-Cysteine + 5-Oxoprolinate  (cytoplasm)
   Genes: GGCT
   Evidence: PMID 6137189

Genes: ANPEP, GGCT, GCLC, GCLM, PRDX2, PRDX1, GPX2, GPX1, GPX4, GPX3, GPX6, GPX7, PRDX3, GSS, GGT3P, GGT1, OPLAH, GSR, GGT5, GGTLC1, GGT2P, LOC102724197, GGT7, GGT6, GGTLC2